A KEGG organism pathway
Organism: Magnetospirillum gryphiswaldense MSR-1 v2 (Prokaryotes > Bacteria > Alphaproteobacteria > Magnetospirillum)
The steps and any description are KEGG's general ones. This genome's genes are matched to them by orthology.
Only part of this genome's gene assignments is listed here.

Genes
* ppk (MGMSRv2__0397): polyphosphate kinase [K00937; EC 2.7.4.1]
* pnp (MGMSRv2__3657): polyribonucleotide nucleotidyltransferase [K00962; EC 2.7.7.8]
* eno (MGMSRv2__0962): Enolase (2-phosphoglycerate dehydratase) (2-phospho-D-glycerate hydro-lyase) [K01689; EC 4.2.1.11]
* rho (MGMSRv2__3316): transcription termination factor Rho [K03628]
* recQ (MGMSRv2__0557): ATP-dependent DNA helicase RecQ [K03654; EC 5.6.2.4]
* dnaK (MGMSRv2__2898): molecular chaperone DnaK [K04043]
* groL (MGMSRv2__2695): chaperonin GroEL [K04077; EC 5.6.1.7]
* dbpA (MGMSRv2__3099): ATP-dependent RNA helicase DeaD [K05592; EC 5.6.2.7]
* nudH (MGMSRv2__2868): putative (di)nucleoside polyphosphate hydrolase [K08311; EC 3.6.1.-]
* MGMSRv2__2180: Putative ATP-dependent RNA helicase with P-loop hydrolase domain (rhlE gene) [K11927; EC 5.6.2.7]

The pathway described above: RNA degradation - Magnetospirillum gryphiswaldense MSR-1 v2
KEGG pathway mgy03018
Class: Genetic Information Processing > Folding, sorting and degradation

The correct processing, quality control and turnover of cellular RNA molecules are critical to many aspects in the expression of genetic information. In eukaryotes, two major pathways of mRNA decay exist and both pathways are initiated by poly(A) shortening of the mRNA. In the 5' to 3' pathway, this is followed by decapping which then permits the 5' to 3' exonucleolytic degradation of transcripts. In the 3' to 5' pathway, the exosome, a large multisubunit complex, plays a key role. The exosome exists in archaeal cells, too. In bacteria, endoribonuclease E, a key enzyme involved in RNA decay and processing, organizes a protein complex called degradosome. RNase E or R interacts with the phosphate-dependent exoribonuclease polynucleotide phosphorylase, DEAD-box helicases, and additional factors in the RNA-degrading complex.
